A KEGG organism pathway
Organism: Corynebacterium accolens (Prokaryotes > Bacteria > Actinomycetota > Corynebacterium) (part 5 of 5)
Projected from a reference pathway through KEGG orthologs, so not all of it need apply to this organism.

[Further reactions]
Phosphatidyl-myo-inositol dimannoside <=> Triacylated phosphatidyl-myo-inositol dimannoside. Acyl-CoA + Phosphatidyl-myo-inositol dimannoside <=> CoA + Triacylated phosphatidyl-myo-inositol dimannoside (R12042, EC 2.3.1.265). Catalysed by phosphatidylinositol dimannoside acyltransferase: CACC_07065.
2-Polyprenyl-6-methoxy-1,4-benzoquinone <=> 2-Polyprenyl-3-methyl-6-methoxy-1,4-benzoquinone. 2-Polyprenyl-6-methoxy-1,4-benzoquinone + S-Adenosyl-L-methionine <=> 2-Polyprenyl-3-methyl-6-methoxy-1,4-benzoquinone + S-Adenosyl-L-homocysteine (R08774). Catalysed by demethylmenaquinone methyltransferase / 2-methoxy-6-polyprenyl-1,4-benzoquinol methylase: ubiE.
meso-2,6-Diaminoheptanedioate <=> UDP-N-acetylmuramoyl-L-alanyl-gamma-D-glutamyl-meso-2,6-diaminopimelate. ATP + UDP-N-acetylmuramoyl-L-alanyl-D-glutamate + meso-2,6-Diaminoheptanedioate <=> ADP + Orthophosphate + UDP-N-acetylmuramoyl-L-alanyl-gamma-D-glutamyl-meso-2,6-diaminopimelate (R02788, EC 6.3.2.13). Catalysed by UDP-N-acetylmuramoyl-L-alanyl-D-glutamate--2,6-diaminopimelate ligase: murE (CACC_08225).
UDP-N-acetylmuramoyl-L-alanyl-gamma-D-glutamyl-meso-2,6-diaminopimelate <=> UDP-N-acetylmuramoyl-L-alanyl-D-glutamyl-6-carboxy-L-lysyl-D-alanyl-D-alanine. ATP + UDP-N-acetylmuramoyl-L-alanyl-gamma-D-glutamyl-meso-2,6-diaminopimelate + D-Alanyl-D-alanine <=> ADP + Orthophosphate + UDP-N-acetylmuramoyl-L-alanyl-D-glutamyl-6-carboxy-L-lysyl-D-alanyl-D-alanine (R04617, EC 6.3.2.10). Catalysed by UDP-N-acetylmuramoyl-tripeptide--D-alanyl-D-alanine ligase: murF (CACC_08220).
UDP-N-acetylmuramoyl-L-alanyl-D-glutamyl-6-carboxy-L-lysyl-D-alanyl-D-alanine <=> Undecaprenyl-diphospho-N-acetylmuramoyl-L-alanyl-D-glutamyl-meso-2,6-diaminopimeloyl-D-alanyl-D-alanine. UDP-N-acetylmuramoyl-L-alanyl-D-glutamyl-6-carboxy-L-lysyl-D-alanyl-D-alanine + di-trans,poly-cis-Undecaprenyl phosphate <=> UMP + Undecaprenyl-diphospho-N-acetylmuramoyl-L-alanyl-D-glutamyl-meso-2,6-diaminopimeloyl-D-alanyl-D-alanine (R05630, EC 2.7.8.13). Catalysed by phospho-N-acetylmuramoyl-pentapeptide-transferase: mraY (CACC_08215).
Undecaprenyl-diphospho-N-acetylmuramoyl-L-alanyl-D-glutamyl-meso-2,6-diaminopimeloyl-D-alanyl-D-alanine <=> Undecaprenyl-diphospho-N-acetylmuramoyl-(N-acetylglucosamine)-L-alanyl-D-glutamyl-meso-2,6-diaminopimeloyl-D-alanyl-D-alanine. Undecaprenyl-diphospho-N-acetylmuramoyl-L-alanyl-D-glutamyl-meso-2,6-diaminopimeloyl-D-alanyl-D-alanine + UDP-N-acetyl-alpha-D-glucosamine <=> Undecaprenyl-diphospho-N-acetylmuramoyl-(N-acetylglucosamine)-L-alanyl-D-glutamyl-meso-2,6-diaminopimeloyl-D-alanyl-D-alanine + UDP (R05032, EC 2.4.1.227). Catalysed by UDP-N-acetylglucosamine--N-acetylmuramyl-(pentapeptide) pyrophosphoryl-undecaprenol N-acetylglucosamine transferase: murG (CACC_08200).
Sucrose <=> D-Glucose + D-Fructose. Sucrose + H2O <=> D-Fructose + D-Glucose (R00801, EC 3.2.1.26). Catalysed by beta-fructofuranosidase: scrB (CACC_04930).
UDP-glucose <=> alpha,alpha'-Trehalose 6-phosphate. UDP-glucose + alpha-D-Glucose 6-phosphate <=> UDP + alpha,alpha'-Trehalose 6-phosphate (R02737, EC 2.4.1.15). Catalysed by trehalose 6-phosphate synthase: otsA (CACC_10080).
alpha,alpha'-Trehalose 6-phosphate <=> alpha,alpha-Trehalose. alpha,alpha'-Trehalose 6-phosphate + H2O <=> alpha,alpha-Trehalose + Orthophosphate (R02778, EC 3.1.3.12). Catalysed by trehalose 6-phosphate phosphatase: otsB (CACC_10090).
O-Succinyl-L-homoserine <=> 2-Oxobutanoate. O-Succinyl-L-homoserine + H2O <=> 2-Oxobutanoate + Succinate + Ammonia (R00999, EC 2.5.1.48). Catalysed by cystathionine gamma-synthase: metB.
O-Succinyl-L-homoserine <=> L-Homocysteine. O-Succinyl-L-homoserine + Hydrogen sulfide <=> L-Homocysteine + Succinate (R01288, EC 2.5.1.48). Catalysed by cystathionine gamma-synthase: metB.
3-Hydroxyanthranilate <=> Cinnavalininate. 2 3-Hydroxyanthranilate + 4 Oxygen <=> Cinnavalininate + 2 Superoxide + 2 Hydrogen peroxide + 2 H+ (R02670, EC 1.11.1.6). Catalysed by catalase: katA (CACC_01090).
Nicotinate D-ribonucleotide <=> Nicotinate. Nicotinate D-ribonucleotide + Diphosphate + ADP + Orthophosphate <=> Nicotinate + 5-Phospho-alpha-D-ribose 1-diphosphate + ATP + H2O + H+ (R01724, EC 6.3.4.21). Catalysed by nicotinate phosphoribosyltransferase: pncB1 (CACC_09615).
Nicotinate <=> Nicotinamide. Nicotinamide + H2O <=> Nicotinate + Ammonia (R01268, EC 3.5.1.19). Catalysed by nicotinamidase/pyrazinamidase: CACC_08390.
Nicotinate D-ribonucleotide <=> Deamino-NAD+. Deamino-NAD+ + H2O <=> AMP + Nicotinate D-ribonucleotide (R03004, EC 3.6.1.22). Catalysed by NAD+ diphosphatase: nudC (CACC_03590).
Nicotinate D-ribonucleotide <=> Nicotinate D-ribonucleoside. Nicotinate D-ribonucleotide + H2O <=> Nicotinate D-ribonucleoside + Orthophosphate (R03346, EC 3.1.3.5). Catalysed by 5'-nucleotidase: yhcR; 5'-nucleotidase: nagD.
Nicotinate D-ribonucleoside <=> Nicotinate. Nicotinate D-ribonucleoside + Orthophosphate <=> Nicotinate + alpha-D-Ribose 1-phosphate + H+ (R02295, EC 2.4.2.1). Catalysed by purine-nucleoside phosphorylase: deoD.
NAD+ <=> NADP+. ATP + NAD+ <=> ADP + NADP+ (R00104, EC 2.7.1.23). Catalysed by NAD+ kinase: ppnK (CACC_06085).
dGDP <=> dGTP. dGTP + Pyruvate <=> dGDP + Phosphoenolpyruvate (R01858, EC 2.7.1.40). Catalysed by pyruvate kinase: pyk.
dGDP <=> dGMP. ATP + dGMP <=> ADP + dGDP (R02090, EC 2.7.4.8). Catalysed by guanylate kinase: gmk.
dCDP <=> dCMP. ATP + dCMP <=> ADP + dCDP (R01665, EC 2.7.4.25). Catalysed by CMP/dCMP kinase: cmk.
L-Alanine <=> Pyruvate. L-Alanine + NAD+ + H2O <=> Pyruvate + Ammonia + NADH + H+ (R00396, EC 1.4.1.1). Catalysed by alanine dehydrogenase: ald (CACC_09400).
L-Alanine <=> D-Alanine (R00401, EC 5.1.1.1). Catalysed by alanine racemase: alr (CACC_02630).
Formate <=> CO2. Formate + NAD+ <=> H+ + CO2 + NADH (R00519, EC 1.17.1.9). Catalysed by formate dehydrogenase major subunit: fdhA (CACC_04745), fdnG (CACC_04750); formate dehydrogenase iron-sulfur subunit: fdnH (CACC_04755).
L-Citrulline <=> L-Arginine. L-Arginine + H2O <=> L-Citrulline + Ammonia (R00552, EC 3.5.3.6). Catalysed by arginine deiminase: arcA (CACC_10880).
Indole <=> L-Tryptophan. L-Serine + Indole <=> L-Tryptophan + H2O (R00674, EC 4.2.1.20). Catalysed by tryptophan synthase alpha chain: trpA; tryptophan synthase beta chain: trpB.
Pyridoxamine phosphate <=> Pyridoxamine. ATP + Pyridoxamine <=> ADP + Pyridoxamine phosphate (R02493, EC 2.7.1.35). Catalysed by pyridoxine kinase: pdxY.
D-Gluconic acid <=> 6-Phospho-D-gluconate. ATP + D-Gluconic acid <=> ADP + 6-Phospho-D-gluconate (R01737, EC 2.7.1.12). Catalysed by gluconokinase: gntK (CACC_03320).
O-Phospho-L-serine <=> L-Cysteine. O-Phospho-L-serine + Hydrogen sulfide <=> L-Cysteine + Orthophosphate (R07274, EC 2.5.1.47). Catalysed by cysteine synthase: cysK1.
Thymine <=> Thymidine. Thymidine + Orthophosphate <=> Thymine + 2-Deoxy-D-ribose 1-phosphate (R01570, EC 2.4.2.4). Catalysed by thymidine phosphorylase: pdp (CACC_03050).
dTTP <=> dTMP. dTTP + H2O <=> dTMP + Diphosphate (R11323, EC 3.6.1.-). Catalysed by nucleoside triphosphate pyrophosphatase: yceF.
Thymidine <=> dTMP. dTMP + H2O <=> Thymidine + Orthophosphate (R01569, EC 3.1.3.5). Catalysed by 5'-nucleotidase: yhcR; 5'-nucleotidase: nagD.
7,8-Diaminononanoate <=> 8-Amino-7-(carboxyamino)nonanoate. 7,8-Diaminononanoate + CO2 <=> 8-Amino-7-(carboxyamino)nonanoate (R12933, EC 6.3.3.3). Catalysed by dethiobiotin synthetase: bioD.
Biotin <=> Biotinyl-5'-AMP. ATP + Biotin <=> Diphosphate + Biotinyl-5'-AMP (R01074, EC 6.3.4.15). Catalysed by BirA family transcriptional regulator, biotin operon repressor / biotin---[acetyl-CoA-carboxylase] ligase: birA (CACC_03155).
Biotinyl-5'-AMP <=> Holo-[carboxylase]. Biotinyl-5'-AMP + Apo-[carboxylase] <=> AMP + Holo-[carboxylase] (R05145, EC 6.3.4.15). Catalysed by BirA family transcriptional regulator, biotin operon repressor / biotin---[acetyl-CoA-carboxylase] ligase: birA.
HCO3- <=> CO2. HCO3- + H+ <=> CO2 + H2O (R10092, EC 4.2.1.1). Catalysed by carbonic anhydrase: mtcA2 (CACC_10165).
Starch <=> Dextrin. Starch <=> Dextrin + Maltose (R02112, EC 3.2.1.1). Catalysed by maltose alpha-D-glucosyltransferase / alpha-amylase: treS (CACC_03125).
Maltodextrin <=> Maltose. Maltodextrin + H2O <=> Maltose (R11262, EC 3.2.1.1). Catalysed by maltose alpha-D-glucosyltransferase / alpha-amylase: treS.
Maltose <=> alpha,alpha-Trehalose (R01557, EC 5.4.99.16). Catalysed by maltose alpha-D-glucosyltransferase / alpha-amylase: treS.
Tetrahydrobiopterin <=> 7,8-Dihydrobiopterin. Tetrahydrobiopterin + NADP+ <=> 7,8-Dihydrobiopterin + NADPH + H+ (R11765, EC 1.5.1.3). Catalysed by dihydrofolate reductase: folA.
L-Ornithine <=> L-Proline. L-Ornithine <=> L-Proline + Ammonia (R00671, EC 4.3.1.12). Catalysed by ornithine cyclodeaminase: rapL (CACC_05965).
Reduced FMN <=> FMN. Reduced FMN + NADP+ <=> FMN + NADPH + H+ (R05706, EC 1.5.1.38). Catalysed by FMN reductase: ssuE.
5-Oxoproline <=> L-Glutamate. ATP + 5-Oxoproline + 2 H2O <=> ADP + Orthophosphate + L-Glutamate (R00251, EC 3.5.2.9). Catalysed by 5-oxoprolinase (ATP-hydrolysing) subunit A: CACC_03280.
Propanoate <=> Propanoyl phosphate. ATP + Propanoate <=> ADP + Propanoyl phosphate (R01353, EC 2.7.2.1). Catalysed by acetate kinase: ackA.
D-Tagatose 6-phosphate <=> D-Tagatose 1,6-bisphosphate. D-Tagatose 6-phosphate + ATP <=> D-Tagatose 1,6-bisphosphate + ADP (R03236, EC 2.7.1.11). Catalysed by ATP-dependent phosphofructokinase / diphosphate-dependent phosphofructokinase: pfkA.
myo-Inositol 4-phosphate <=> myo-Inositol. myo-Inositol 4-phosphate + H2O <=> myo-Inositol + Orthophosphate (R01186, EC 3.1.3.25). Catalysed by myo-inositol-1(or 4)-monophosphatase: suhB2, impA.
3,4-Dihydroxymandelaldehyde <=> 3,4-Dihydroxyphenylethyleneglycol. 3,4-Dihydroxyphenylethyleneglycol + NAD+ <=> 3,4-Dihydroxymandelaldehyde + NADH + H+ (R04880, EC 1.1.1.1). Catalysed by alcohol dehydrogenase, propanol-preferring: adh.
L-Glutamate 5-semialdehyde <=> L-Glutamate. L-Glutamate 5-semialdehyde + NAD+ + H2O <=> L-Glutamate + NADH + H+ (R00245, EC 1.2.1.88). Catalysed by RHH-type transcriptional regulator, proline utilization regulon repressor / proline dehydrogenase / delta 1-pyrroline-5-carboxylate dehydrogenase: putA.
3'-Phosphoadenylyl sulfate <=> Adenylyl sulfate. 3'-Phosphoadenylyl sulfate + H2O <=> Adenylyl sulfate + Orthophosphate (R00508, EC 3.1.3.7). Catalysed by 3'(2'), 5'-bisphosphate nucleotidase: cysQ (CACC_04030); bifunctional oligoribonuclease and PAP phosphatase NrnA: nrnA (CACC_07560).
UDP-L-arabinose <=> UDP-L-arabinofuranose (R09009, EC 5.4.99.9). Catalysed by UDP-galactopyranose mutase: glf.
Raffinose <=> Melibiose. Raffinose + H2O <=> Melibiose + D-Fructose (R02410, EC 3.2.1.26). Catalysed by beta-fructofuranosidase: scrB.
Stachyose <=> D-Gal alpha 1->6D-Gal alpha 1->6D-Glucose. Stachyose + H2O <=> D-Gal alpha 1->6D-Gal alpha 1->6D-Glucose + D-Fructose (R03635, EC 3.2.1.26). Catalysed by beta-fructofuranosidase: scrB.
sn-Glycerol 3-phosphate <=> Glycerol. sn-Glycerol 3-phosphate + H2O <=> Glycerol + Orthophosphate (R00841, EC 3.1.3.21). Catalysed by glycerol-1-phosphatase: yutF (CACC_06070).
sn-Glycerol 3-phosphate <=> Glycerone phosphate. sn-Glycerol 3-phosphate + NAD+ <=> Glycerone phosphate + NADH + H+ (R00842, EC 1.1.1.94). Catalysed by glycerol-3-phosphate dehydrogenase (NAD(P)+): gpsA (CACC_05720).
sn-Glycerol 3-phosphate <=> Glycerone phosphate. sn-Glycerol 3-phosphate + NADP+ <=> Glycerone phosphate + NADPH + H+ (R00844, EC 1.1.1.94). Catalysed by glycerol-3-phosphate dehydrogenase (NAD(P)+): gpsA.
sn-Glycerol 3-phosphate <=> Glycerol. ATP + Glycerol <=> ADP + sn-Glycerol 3-phosphate (R00847, EC 2.7.1.30). Catalysed by glycerol kinase: glpK (CACC_11135).
sn-Glycerol 3-phosphate <=> Glycerone phosphate. sn-Glycerol 3-phosphate + FAD <=> Glycerone phosphate + FADH2 (R00848, EC 1.1.5.3). Catalysed by glycerol-3-phosphate dehydrogenase: glpD (CACC_11145).
N-Acetyl-D-glucosamine 6-phosphate <=> D-Glucosamine 6-phosphate. N-Acetyl-D-glucosamine 6-phosphate + H2O <=> D-Glucosamine 6-phosphate + Acetate (R02059, EC 3.5.1.25). Catalysed by N-acetylglucosamine-6-phosphate deacetylase: nagA1 (CACC_00155), nagA2 (CACC_10955).
N-Acetyl-D-glucosamine 6-phosphate <=> N-Acetyl-D-mannosamine 6-phosphate (R02087, EC 5.1.3.9). Catalysed by N-acylglucosamine-6-phosphate 2-epimerase: nanE (CACC_10940).
CDP-diacylglycerol <=> Phosphatidylglycerophosphate. CDP-diacylglycerol + sn-Glycerol 3-phosphate <=> CMP + Phosphatidylglycerophosphate (R01801, EC 2.7.8.5). Catalysed by CDP-diacylglycerol---glycerol-3-phosphate 3-phosphatidyltransferase: pgsA1 (CACC_07070), pgsA2 (CACC_07465).
Cardiolipin <=> Phosphatidylglycerol. 2 Phosphatidylglycerol <=> Cardiolipin + Glycerol (R07390, EC 2.7.8.-). Catalysed by cardiolipin synthase A/B: cls (CACC_10460).
D-Glucose 6-phosphate <=> D-Glucose. ATP + D-Glucose <=> ADP + D-Glucose 6-phosphate (R00299, EC 2.7.1.2). Catalysed by glucokinase: glkA1, glkA2.
D-Glucose 6-phosphate <=> D-Fructose 6-phosphate (R00771, EC 5.3.1.9). Catalysed by glucose-6-phosphate isomerase: pgi.
D-Glucose 6-phosphate <=> 1D-myo-Inositol 3-phosphate (R07324, EC 5.5.1.4). Catalysed by myo-inositol-1-phosphate synthase: ino1 (CACC_11435).
Cys-Gly <=> Glycine + L-Cysteine. Cys-Gly + H2O <=> L-Cysteine + Glycine (R00899, EC 3.4.11.1, 3.4.11.2). Catalysed by leucyl aminopeptidase: pepA (CACC_08385); aminopeptidase N: pepN2 (CACC_09370), pepN3 (CACC_11690).
R-S-Cysteinylglycine <=> S-Substituted L-cysteine. R-S-Cysteinylglycine + H2O <=> S-Substituted L-cysteine + Glycine (R04951, EC 3.4.11.1, 3.4.11.2). Catalysed by leucyl aminopeptidase: pepA; aminopeptidase N: pepN2, pepN3.
Nitroalkane <=> Nitrite. Ethylnitronate + Oxygen + Reduced FMN <=> Acetaldehyde + Nitrite + FMN + H2O (R00025, EC 1.13.12.16). Catalysed by nitronate monooxygenase: CACC_04385.
L-Asparagine <=> L-Aspartate. L-Asparagine + H2O <=> L-Aspartate + Ammonia (R00485, EC 3.5.1.1). Catalysed by L-asparaginase: ansA (CACC_08110), ansZ (CACC_09925).
Formamide <=> Ammonia. Formamide + H2O <=> Formate + Ammonia (R00524, EC 3.5.1.49). Catalysed by formamidase: amiF (CACC_08890).
L-Asparagine <=> L-Aspartate. ATP + L-Aspartate + L-Glutamine + H2O <=> AMP + Diphosphate + L-Asparagine + L-Glutamate (R00578, EC 6.3.5.4). Catalysed by asparagine synthase (glutamine-hydrolysing): asnB (CACC_08360).
ITP <=> IMP. ITP + H2O <=> IMP + Diphosphate (R00720, EC 3.6.1.66). Catalysed by XTP/dITP diphosphohydrolase: CACC_09575.
ITP <=> IDP. ATP + IDP <=> ADP + ITP (R00722, EC 2.7.4.6). Catalysed by nucleoside-diphosphate kinase: ndk.
Ethanol <=> Acetaldehyde. Ethanol + NADP+ <=> Acetaldehyde + NADPH + H+ (R00746, EC 1.1.1.2). Catalysed by alcohol dehydrogenase (NADP+): adhA (CACC_05500).
Ethanol <=> Acetaldehyde. Ethanol + NAD+ <=> Acetaldehyde + NADH + H+ (R00754, EC 1.1.1.1). Catalysed by alcohol dehydrogenase, propanol-preferring: adh.
Dolichyl phosphate D-mannose <=> GDP-mannose + Dolichyl phosphate. GDP-mannose + Dolichyl phosphate <=> GDP + Dolichyl phosphate D-mannose (R01009, EC 2.4.1.83). Catalysed by dolichol-phosphate mannosyltransferase: CACC_06335.
D-Ribose <=> D-Ribose 5-phosphate. ATP + D-Ribose <=> ADP + D-Ribose 5-phosphate (R01051, EC 2.7.1.15). Catalysed by ribokinase: rbsK (CACC_03185).
O-Acetyl-L-homoserine <=> L-Homocysteine. O-Acetyl-L-homoserine + Hydrogen sulfide <=> L-Homocysteine + Acetate (R01287, EC 2.5.1.49). Catalysed by O-acetylhomoserine (thiol)-lyase: metZ.
Deoxycytidine <=> dCMP. dCMP + H2O <=> Deoxycytidine + Orthophosphate (R01664, EC 3.1.3.5). Catalysed by 5'-nucleotidase: yhcR; 5'-nucleotidase: nagD.
(R)-S-Lactoylglutathione <=> (R)-Lactate. (R)-S-Lactoylglutathione + H2O <=> Glutathione + (R)-Lactate (R01736, EC 3.1.2.6). Catalysed by hydroxyacylglutathione hydrolase: CACC_06950.
O-Acetyl-L-homoserine <=> L-Homoserine. Acetyl-CoA + L-Homoserine <=> CoA + O-Acetyl-L-homoserine (R01776, EC 2.3.1.31). Catalysed by homoserine O-acetyltransferase/O-succinyltransferase: metX.
O-Acetyl-L-homoserine <=> L-Homocysteine. O-Acetyl-L-homoserine + Thiosulfate + Thioredoxin + H+ <=> L-Homocysteine + Sulfite + Thioredoxin disulfide + Acetate (R02026). Catalysed by cystathionine gamma-synthase: metB; O-acetylhomoserine (thiol)-lyase: metZ.
Nicotinamide-beta-riboside <=> Nicotinamide. Nicotinamide-beta-riboside + Orthophosphate <=> Nicotinamide + alpha-D-Ribose 1-phosphate (R02294, EC 2.4.2.1). Catalysed by purine-nucleoside phosphorylase: deoD.
Nicotinamide-beta-riboside <=> Nicotinamide D-ribonucleotide. Nicotinamide D-ribonucleotide + H2O <=> Nicotinamide-beta-riboside + Orthophosphate (R02323, EC 3.1.3.5). Catalysed by 5'-nucleotidase: yhcR; 5'-nucleotidase: nagD.
Nicotinamide D-ribonucleotide <=> NAD+. NAD+ + H2O <=> AMP + Nicotinamide D-ribonucleotide (R00103, EC 3.6.1.22). Catalysed by NAD+ diphosphatase: nudC.
Nicotinamide D-ribonucleotide <=> NAD+. ATP + Nicotinamide D-ribonucleotide <=> Diphosphate + NAD+ (R00137, EC 2.7.7.18). Catalysed by nicotinate-nucleotide adenylyltransferase: nadD.
Nicotinamide D-ribonucleotide <=> Nicotinate D-ribonucleotide. Nicotinamide D-ribonucleotide + H2O <=> Nicotinate D-ribonucleotide + Ammonia (R02322, EC 3.5.1.42). Catalysed by nicotinamide-nucleotide amidase: cinA (CACC_07460).
Deoxycytidine <=> Deoxyuridine. Deoxycytidine + H2O <=> Deoxyuridine + Ammonia (R02485, EC 3.5.4.5). Catalysed by cytidine deaminase: cdd.
Deoxyuridine <=> dUMP. dUMP + H2O <=> Deoxyuridine + Orthophosphate (R02102, EC 3.1.3.5). Catalysed by 5'-nucleotidase: yhcR; 5'-nucleotidase: nagD.
Deoxyuridine <=> Uracil. Deoxyuridine + Orthophosphate <=> Uracil + 2-Deoxy-D-ribose 1-phosphate (R02484, EC 2.4.2.4, 2.4.2.1). Catalysed by thymidine phosphorylase: pdp; purine-nucleoside phosphorylase: deoD.
beta-D-Fructose 6-phosphate <=> alpha-D-Glucose 6-phosphate. alpha-D-Glucose 6-phosphate <=> beta-D-Fructose 6-phosphate (R02740, EC 5.3.1.9). Catalysed by glucose-6-phosphate isomerase: pgi.
2-Deoxy-D-ribose 5-phosphate <=> D-Glyceraldehyde 3-phosphate. 2-Deoxy-D-ribose 5-phosphate <=> D-Glyceraldehyde 3-phosphate + Acetaldehyde (R01066, EC 4.1.2.4). Catalysed by deoxyribose-phosphate aldolase: deoC (CACC_02075).
2-Deoxy-D-ribose 5-phosphate <=> Deoxyribose. 2-Deoxy-D-ribose 5-phosphate + ADP <=> Deoxyribose + ATP (R02750, EC 2.7.1.15). Catalysed by ribokinase: rbsK.
3-Oxoacyl-[acyl-carrier protein] <=> (3R)-3-Hydroxyacyl-[acyl-carrier protein]. (3R)-3-Hydroxyacyl-[acyl-carrier protein] + NADP+ <=> 3-Oxoacyl-[acyl-carrier protein] + NADPH + H+ (R02767, EC 1.1.1.100). Catalysed by 3-oxoacyl-[acyl-carrier protein] reductase: ped.
UDP-N-acetylmuramoyl-L-alanine <=> UDP-N-acetylmuramoyl-L-alanyl-D-glutamate. ATP + UDP-N-acetylmuramoyl-L-alanine + D-Glutamate <=> ADP + Orthophosphate + UDP-N-acetylmuramoyl-L-alanyl-D-glutamate (R02783, EC 6.3.2.9). Catalysed by UDP-N-acetylmuramoylalanine--D-glutamate ligase: murD (CACC_08210).
UDP-N-acetylmuramoyl-L-alanyl-gamma-D-glutamyl-L-lysine <=> UDPMurNAc(oyl-L-Ala-D-gamma-Glu-L-Lys-D-Ala-D-Ala). ATP + UDP-N-acetylmuramoyl-L-alanyl-gamma-D-glutamyl-L-lysine + D-Alanyl-D-alanine <=> ADP + Orthophosphate + UDPMurNAc(oyl-L-Ala-D-gamma-Glu-L-Lys-D-Ala-D-Ala) (R04573, EC 6.3.2.10). Catalysed by UDP-N-acetylmuramoyl-tripeptide--D-alanyl-D-alanine ligase: murF.
UDPMurNAc(oyl-L-Ala-D-gamma-Glu-L-Lys-D-Ala-D-Ala) <=> MurAc(oyl-L-Ala-D-gamma-Glu-L-Lys-D-Ala-D-Ala)-diphospho-undecaprenol. UDPMurNAc(oyl-L-Ala-D-gamma-Glu-L-Lys-D-Ala-D-Ala) + di-trans,poly-cis-Undecaprenyl phosphate <=> UMP + MurAc(oyl-L-Ala-D-gamma-Glu-L-Lys-D-Ala-D-Ala)-diphospho-undecaprenol (R05629, EC 2.7.8.13). Catalysed by phospho-N-acetylmuramoyl-pentapeptide-transferase: mraY.
MurAc(oyl-L-Ala-D-gamma-Glu-L-Lys-D-Ala-D-Ala)-diphospho-undecaprenol <=> Undecaprenyl-diphospho-N-acetylmuramoyl-(N-acetylglucosamine)-L-alanyl-gamma-D-glutamyl-L-lysyl-D-alanyl-D-alanine. MurAc(oyl-L-Ala-D-gamma-Glu-L-Lys-D-Ala-D-Ala)-diphospho-undecaprenol + UDP-N-acetyl-alpha-D-glucosamine <=> Undecaprenyl-diphospho-N-acetylmuramoyl-(N-acetylglucosamine)-L-alanyl-gamma-D-glutamyl-L-lysyl-D-alanyl-D-alanine + UDP (R05662, EC 2.4.1.227). Catalysed by UDP-N-acetylglucosamine--N-acetylmuramyl-(pentapeptide) pyrophosphoryl-undecaprenol N-acetylglucosamine transferase: murG.
Undecaprenyl-diphospho-N-acetylmuramoyl-(N-acetylglucosamine)-L-alanyl-gamma-D-glutamyl-L-lysyl-D-alanyl-D-alanine <=> Undecaprenyl-diphospho-N-acetylmuramoyl-(N-acetylglucosamine)-L-alanyl-D-isoglutaminyl-L-lysyl-D-alanyl-D-alanine. ATP + Undecaprenyl-diphospho-N-acetylmuramoyl-(N-acetylglucosamine)-L-alanyl-gamma-D-glutamyl-L-lysyl-D-alanyl-D-alanine + Ammonia <=> ADP + Orthophosphate + Undecaprenyl-diphospho-N-acetylmuramoyl-(N-acetylglucosamine)-L-alanyl-D-isoglutaminyl-L-lysyl-D-alanyl-D-alanine (R05030, EC 6.3.5.13). Catalysed by lipid II isoglutaminyl synthase (glutamine-hydrolysing): CACC_01035; lipid II isoglutaminyl synthase (glutamine-hydrolysing): CACC_01040.
XTP <=> Xanthosine 5'-phosphate. XTP + H2O <=> Xanthosine 5'-phosphate + Diphosphate (R02720, EC 3.6.1.66). Catalysed by XTP/dITP diphosphohydrolase: CACC_09575.
Pantetheine <=> Pantetheine 4'-phosphate. ATP + Pantetheine <=> ADP + Pantetheine 4'-phosphate (R02971, EC 2.7.1.33). Catalysed by type I pantothenate kinase: coaA.
3-Mercaptolactate <=> Mercaptopyruvate. 3-Mercaptolactate + NAD+ <=> Mercaptopyruvate + NADH + H+ (R03104, EC 1.1.1.27). Catalysed by L-lactate dehydrogenase: ldhA.
UDP-N-acetylmuramoyl-L-alanine <=> UDP-N-acetylmuramate. ATP + UDP-N-acetylmuramate + L-Alanine <=> ADP + Orthophosphate + UDP-N-acetylmuramoyl-L-alanine (R03193, EC 6.3.2.8). Catalysed by UDP-N-acetylmuramate--alanine ligase: murC (CACC_08195).
O-Acetyl-L-homoserine <=> L-Cystathionine. O-Acetyl-L-homoserine + L-Cysteine <=> L-Cystathionine + Acetate (R03217, EC 2.5.1.48). Catalysed by cystathionine gamma-synthase: metB.
Carbamate <=> Carbamoyl phosphate. ATP + Carbamate <=> ADP + Carbamoyl phosphate (R01395, EC 6.3.5.5). Catalysed by carbamoyl-phosphate synthase large subunit: carB; carbamoyl-phosphate synthase small subunit: carA.
D-Allose 6-phosphate <=> D-Allulose 6-phosphate (R09030, EC 5.3.1.6). Catalysed by ribose 5-phosphate isomerase B: rpiB.
L-Selenocysteine <=> L-Alanine + Hydrogen selenide. L-Selenocysteine + Reduced acceptor <=> Hydrogen selenide + L-Alanine + Acceptor (R03599, EC 4.4.1.16). Catalysed by cysteine desulfurase / selenocysteine lyase: csd (CACC_06600).
Hydrogen selenide <=> Selenophosphoric acid. ATP + Hydrogen selenide + H2O <=> AMP + Selenophosphoric acid + Orthophosphate (R03595, EC 2.7.9.3). Catalysed by selenide, water dikinase: selD (CACC_04770).
Selenophosphoric acid <=> L-Selenocysteinyl-tRNA(Sec). L-Seryl-tRNA(Sec) + Selenophosphoric acid <=> L-Selenocysteinyl-tRNA(Sec) + Orthophosphate (R08219, EC 2.9.1.1). Catalysed by L-seryl-tRNA(Ser) seleniumtransferase: selA (CACC_04780).
Glutaminyl-tRNA <=> L-Glutamyl-tRNA(Gln). Glutaminyl-tRNA + L-Glutamate + Orthophosphate + ADP <=> L-Glutamyl-tRNA(Gln) + L-Glutamine + ATP + H2O (R03905, EC 6.3.5.7). Catalysed by aspartyl-tRNA(Asn)/glutamyl-tRNA(Gln) amidotransferase subunit A: gatA2 (CACC_05460); aspartyl-tRNA(Asn)/glutamyl-tRNA(Gln) amidotransferase subunit B: gatB (CACC_05495); aspartyl-tRNA(Asn)/glutamyl-tRNA(Gln) amidotransferase subunit C: gatC (CACC_05455).
O-1-Alk-1-enyl-2-acyl-sn-glycero-3-phosphoethanolamine <=> 1-Alkenyl-2-acylglycerol. O-1-Alk-1-enyl-2-acyl-sn-glycero-3-phosphoethanolamine + H2O <=> 1-Alkenyl-2-acylglycerol + Ethanolamine phosphate (R07381, EC 3.1.4.3). Catalysed by phospholipase C: plcN.
L-Selenocysteine <=> L-Selenocystathionine. O-Phosphorylhomoserine + L-Selenocysteine <=> L-Selenocystathionine + Orthophosphate (R04944, EC 2.5.1.48). Catalysed by cystathionine gamma-synthase: metB.
L-Selenocystathionine <=> Selenohomocysteine. L-Selenocystathionine + H2O <=> Selenohomocysteine + Ammonia + Pyruvate (R04941, EC 4.4.1.13). Catalysed by cysteine-S-conjugate beta-lyase: patB.
Selenohomocysteine <=> L-Selenomethionine. Selenohomocysteine + 5-Methyltetrahydropteroyltri-L-glutamate <=> L-Selenomethionine + Tetrahydropteroyltri-L-glutamate (R09365, EC 2.1.1.14). Catalysed by 5-methyltetrahydropteroyltriglutamate--homocysteine methyltransferase: metE.
L-Selenomethionine <=> Selenomethionyl-tRNA(Met). ATP + L-Selenomethionine + tRNA(Met) <=> AMP + Diphosphate + Selenomethionyl-tRNA(Met) (R04773, EC 6.1.1.10). Catalysed by methionyl-tRNA synthetase: metG (CACC_04245).
L-Selenocysteine <=> L-Selenocystathionine. O-Succinyl-L-homoserine + L-Selenocysteine <=> L-Selenocystathionine + Succinate (R04946, EC 2.5.1.48). Catalysed by cystathionine gamma-synthase: metB.
trans-3-Chloroallyl aldehyde <=> trans-3-Chloro-2-propene-1-ol. trans-3-Chloro-2-propene-1-ol + NAD+ <=> trans-3-Chloroallyl aldehyde + NADH + H+ (R05233, EC 1.1.1.1). Catalysed by alcohol dehydrogenase, propanol-preferring: adh.
cis-3-Chloroallyl aldehyde <=> cis-3-Chloro-2-propene-1-ol. cis-3-Chloro-2-propene-1-ol + NAD+ <=> cis-3-Chloroallyl aldehyde + NADH + H+ (R05234, EC 1.1.1.1). Catalysed by alcohol dehydrogenase, propanol-preferring: adh.
(S)-2-Aminobutanoate <=> 2-Oxobutanoate. (S)-2-Aminobutanoate + 2-Oxoglutarate <=> 2-Oxobutanoate + L-Glutamate (R10991, EC 2.6.1.42). Catalysed by branched-chain amino acid aminotransferase: ilvE.

[Other genes on the map]
atpB (CACC_05300): F-type H+-transporting ATPase subunit a [K02108]
atpF (CACC_05310): F-type H+-transporting ATPase subunit b [K02109]
atpE (CACC_05305): F-type H+-transporting ATPase subunit c [K02110]
atpA (CACC_05320): ATP synthase subunit alpha [K02111; EC 7.1.2.2, 7.2.2.1]
atpD (CACC_05330): ATP synthase subunit beta [K02112; EC 7.1.2.2, 7.2.2.1]
atpH (CACC_05315): F-type H+-transporting ATPase subunit delta [K02113]
atpC (CACC_05335): F-type H+-transporting ATPase subunit epsilon [K02114]
atpG (CACC_05325): F-type H+-transporting ATPase subunit gamma [K02115]
ctaD (CACC_09635): Cytochrome c oxidase subunit 1 [K02274; EC 7.1.1.9]
ctaC (CACC_08355): Cytochrome c oxidase subunit 2 precursor [K02275; EC 7.1.1.9]
ctaE (CACC_08345): Cytochrome c oxidase subunit 3 [K02276; EC 7.1.1.9]
nagB1 (CACC_00160): Glucosamine-6-phosphate deaminase [K02564; EC 3.5.99.6]
nagB2 (CACC_10960): Glucosamine-6-phosphate deaminase [K02564; EC 3.5.99.6]
pbpB (CACC_08230): Penicillin-binding protein PbpB [K03587; EC 3.4.16.4]
CACC_06305: NADH dehydrogenase-like protein [K03885; EC 1.6.5.9]
qcrC (CACC_08340): Menaquinol-cytochrome c reductase cytochrome c subunit [K03889; EC 7.1.1.8]
aioB (CACC_08335): Arsenite oxidase subunit AioB precursor [K03890; EC 7.1.1.8]
qcrB (CACC_08330): Menaquinol-cytochrome c reductase cytochrome b subunit [K03891; EC 7.1.1.8]
pbpA (CACC_00185): penicillin-binding protein A [K05364]
dacB (CACC_10305): D-alanyl-D-alanine carboxypeptidase DacB precursor [K07259; EC 3.4.16.4, 3.4.21.-]
aftA (CACC_00595): Arabinofuranosyltransferase AftA [K13686; EC 2.4.2.46]
CACC_11075: arabinofuranosyltransferase [K13687; EC 2.4.2.-]
ctaF (CACC_08350): Cytochrome c oxidase polypeptide 4 [K27109; EC 7.1.1.9]
msrR1 (CACC_03375): cell wall biosynthesis protein [K27775]

The pathway described above: Metabolic pathways - Corynebacterium accolens
KEGG pathway cacc01100

[Modules complete in this genome]
Valine/isoleucine biosynthesis, pyruvate => valine / 2-oxobutanoate => isoleucine (M00019)
Serine biosynthesis, glycerate-3P => serine (M00020)
Cysteine biosynthesis, serine => cysteine (M00021)
Tryptophan biosynthesis, chorismate => tryptophan (M00023)
Tetrahydrofolate biosynthesis, GTP => THF (M00126)
C10-C20 isoprenoid biosynthesis, bacteria (M00364)
C10-C20 isoprenoid biosynthesis, archaea (M00365)
Histidine biosynthesis, PRPP => histidine (M00026)
Ornithine biosynthesis, glutamate => ornithine (M00028)
De novo purine biosynthesis, PRPP + glutamine => IMP (M00048)
Adenine ribonucleotide biosynthesis, IMP => ADP,ATP (M00049)
Guanine ribonucleotide biosynthesis, IMP => GDP,GTP (M00050)
Deoxyribonucleotide biosynthesis, ADP/GDP/CDP/UDP => dATP/dGTP/dCTP/dUTP (M00053)
beta-Oxidation, acyl-CoA synthesis (M00086)
C1-unit interconversion, prokaryotes (M00140)
Histidine degradation, histidine => N-formiminoglutamate => glutamate (M00045)
Citrate cycle, first carbon oxidation, oxaloacetate => 2-oxoglutarate (M00010)
Citrate cycle, second carbon oxidation, 2-oxoglutarate => oxaloacetate (M00011)
Glycolysis, core module involving three-carbon compounds (M00002)
Gluconeogenesis, oxaloacetate => fructose-6P (M00003)
Pentose phosphate pathway (Pentose phosphate cycle) (M00004)
PRPP biosynthesis, ribose-5P => PRPP (M00005)
Pentose phosphate pathway, oxidative phase, glucose-6P => ribulose-5P (M00006)
Glycolysis (Embden-Meyerhof pathway), glucose => pyruvate (M00001)
Pentose phosphate pathway, non-oxidative phase, fructose-6P => ribose-5P (M00007)
Citrate cycle (TCA cycle, Krebs cycle) (M00009)
Proline biosynthesis, glutamate => proline (M00015)
Lysine biosynthesis, succinyl-DAP pathway, aspartate => lysine (M00016)
Methionine biosynthesis, aspartate => homoserine => methionine (M00017)
Threonine biosynthesis, aspartate => homoserine => threonine (M00018)
Coenzyme A biosynthesis, pantothenate => CoA (M00120)
Biotin biosynthesis, pimeloyl-ACP/CoA => biotin (M00123)
C5 isoprenoid biosynthesis, non-mevalonate pathway (M00096)
Cytochrome bc1 complex respiratory unit (M00151)
Cytochrome c oxidase, prokaryotes (M00155)
Betaine biosynthesis, choline => betaine (M00555)
Glycine cleavage system (M00621)
Galactose degradation, Leloir pathway, galactose => alpha-D-glucose-1P (M00632)
UDP-Gal biosynthesis, Gal => UDP-Gal (M00554)
Isoleucine biosynthesis, threonine => 2-oxobutanoate => isoleucine (M00570)
F-type ATPase, prokaryotes and chloroplasts (M00157)
Biotin biosynthesis, BioW pathway, pimelate => pimeloyl-CoA => biotin (M00577)
Phosphate acetyltransferase-acetate kinase pathway, acetyl-CoA => acetate (M00579)
Leucine biosynthesis, 2-oxoisovalerate => 2-oxoisocaproate (M00432)
Pyruvate oxidation, pyruvate => acetyl-CoA (M00307)
Arginine biosynthesis, ornithine => arginine (M00844)
dTDP-L-Rha biosynthesis, Glc-1P => dTDP-L-Rha (M00793)
Lipoic acid biosynthesis, plants and bacteria, octanoyl-ACP => dihydrolipoyl-E2/H (M00881)
Pyrimidine deoxyribonucleotide biosynthesis, UDP => dTTP (M00938)
Proline degradation, proline => glutamate (M00970)
Heme biosynthesis, bacteria, glutamyl-tRNA => coproporphyrin III => heme (M00926)
UDP-GlcNAc biosynthesis, prokaryotes, Fru-6P => UDP-GlcNAc (M00909)
Pyridoxal phosphate biosynthesis, R5P + glyceraldehyde-3P + glutamine => pyridoxal-P (M00916)
Thiamine salvage pathway, HMP/HET => TMP (M00899)
UDP-MurNAc biosynthesis, Fru-6P => UDP-MurNAc (M00995)
Galactofuranan biosynthesis, decaprenyl phosphate + UDP-GlcNAc (+ dTDP-Rha/UDP-Galf) => GL-5 (M00888)
Mycolic acid biosynthesis, meromycolic acid + alpha-carboxyacyl-CoA + trehalose => TMM => TDM/mAGP/GMM (M00887)
UDP-Galf biosynthesis, UDP-Glc => UDP-Galf (M01004)
Methylcitrate cycle (M00982)
GDP-Man biosynthesis, Fru-6P => GDP-Man (M01000)

[Related pathways]
Glycolysis / Gluconeogenesis; Citrate cycle (TCA cycle); Pentose phosphate pathway; Pentose and glucuronate interconversions; Fructose and mannose metabolism; Galactose metabolism; Ascorbate and aldarate metabolism; Fatty acid biosynthesis; Fatty acid degradation; Mycolic acid biosynthesis; Ubiquinone and other terpenoid-quinone biosynthesis; Oxidative phosphorylation; Arginine biosynthesis; Purine metabolism; Pyrimidine metabolism; Alanine, aspartate and glutamate metabolism; Glycine, serine and threonine metabolism; Monobactam biosynthesis; Cysteine and methionine metabolism; Valine, leucine and isoleucine degradation; Valine, leucine and isoleucine biosynthesis; Lysine biosynthesis; Lysine degradation; Arginine and proline metabolism; Carbapenem biosynthesis; Histidine metabolism; Tyrosine metabolism; Tryptophan metabolism; Phenylalanine, tyrosine and tryptophan biosynthesis; Novobiocin biosynthesis; beta-Alanine metabolism; Taurine and hypotaurine metabolism; Selenocompound metabolism; Cyanoamino acid metabolism; D-Amino acid metabolism; Glutathione metabolism; Starch and sucrose metabolism; Other types of O-glycan biosynthesis; Mannose type O-glycan biosynthesis; Amino sugar and nucleotide sugar metabolism; Streptomycin biosynthesis; Polyketide sugar unit biosynthesis; Acarbose and validamycin biosynthesis; O-Antigen nucleotide sugar biosynthesis; O-Antigen repeat unit biosynthesis; Exopolysaccharide biosynthesis; Peptidoglycan biosynthesis; Teichoic acid biosynthesis; Glycerolipid metabolism; Inositol phosphate metabolism; Glycerophospholipid metabolism; Arabinogalactan biosynthesis - Mycobacterium; Pyruvate metabolism; Chloroalkane and chloroalkene degradation; Naphthalene degradation; Glyoxylate and dicarboxylate metabolism; Nitrotoluene degradation; Propanoate metabolism; Butanoate metabolism; C5-Branched dibasic acid metabolism; One carbon pool by folate; Methane metabolism; Carbon fixation by Calvin cycle; Other carbon fixation pathways; Thiamine metabolism; Riboflavin metabolism; Vitamin B6 metabolism; Nicotinate and nicotinamide metabolism; Pantothenate and CoA biosynthesis; Biotin metabolism; Lipoic acid metabolism; Folate biosynthesis; Porphyrin metabolism; Terpenoid backbone biosynthesis; Nitrogen metabolism; Sulfur metabolism; Biosynthesis of siderophore group nonribosomal peptides
